Fusarium_graminearum_carvefungi_52biomass_shared_interface (JorgeAEP/JorgeEspejel_MasterThesis): Porphyrin and chlorophyll metabolism
Organism: Fusarium graminearum
9 reactions and 8 genes.
The model file names no subsystems; reactions are grouped by the subsystem or pathway that their identifiers have in BiGG, VMH, KEGG or MetaCyc, so a group may be only a fragment of its pathway.

1. 5-aminolevulinate hydro-lyase (adding 5-aminolevulinate and cyclizing porphobilinogen-forming) (4.2.1.24 (UF02092_C)
   2 5-amino-4-oxopentanoate + H+ => 2 water + porphobilinogen(1-)  (cytosol)
   Genes: XP_011319012.1
   KEGG R00036

2. porphobilinogen:(4-[2-carboxyethyl]-3-[carboxymethyl]pyrrol-2-yl)methyltransferase (hydrolysing) (2.5.1.61) (UF01171_C)
   water + 4 porphobilinogen(1-) => hydroxymethylbilane + 4 ammonium  (cytosol)
   Genes: XP_011328833.1
   KEGG R00084

3. Hydroxymethylbilane hydro-lyase(cyclizing) (4.2.1.75) (UF02111_C)
   hydroxymethylbilane => water + uroporphyrinogen III(8-)  (cytosol)
   Genes: FGSG_06387
   KEGG R03165

4. S-adenosyl-L-methionine:uroporphyrin-III C-methyltransferase (2.1.1.107) (UF00826_C)
   2 S-adenosyl-L-methionine zwitterion + uroporphyrinogen III(8-) => 2 S-adenosyl-L-homocysteine zwitterion + dihydrosirohydrochlorin + 4 H+  (cytosol)
   Genes: FGSG_09448
   KEGG R03194

5. S-Adenosyl-L-methionine:uroporphyrin-III C-methyltransferase (1.3.1.76) (UF00608_C)
   dihydrosirohydrochlorin + NAD(1-) => H+ + NADH(2-) + sirohydrochlorin(8-)  (cytosol)
   Genes: FGSG_04222
   KEGG R03947

6. S-Adenosyl-L-methionine:uroporphyrin-III C-methyltransferase (4.99.1.4) (UF02155_C)
   iron(2+) + sirohydrochlorin(8-) => 2 H+ + siroheme(8-)  (cytosol)
   Genes: FGSG_04222
   KEGG R02864

7. Uroporphyrinogen-III carboxy-lyase (4.1.1.37) (UF01896_C)
   4 H+ + uroporphyrinogen III(8-) => 4 carbon dioxide + coproporphyrinogen III(4-)  (cytosol)
   Genes: XP_011317152.1
   KEGG R03197

8. Coproporphyrinogen:oxygen oxidoreductase(decarboxylating) (1.3.3.3) (UF00614_C)
   coproporphyrinogen III(4-) + 2 H+ + dioxygen => 2 carbon dioxide + 2 water + protoporphyrinogen(2-)  (cytosol)
   Genes: XP_011325669.1
   KEGG R03220

9. L-glutamate:tRNA(Glu) ligase (AMP-forming) (6.1.1.17|6.1.1.24) (UF02252_C)
   ATP(4-) + L-glutamate + tRNA(Glu) => AMP(2-) + Glu-tRNA(Glu) + diphosphate(3-)  (cytosol)
   Genes: FGSG_13130
   KEGG R05578